# Carbon fixation pathways in prokaryotes - Staphylococcus aureus subsp. aureus SA957 (CA-MRSA)
KEGG pathway sauu00720
Organism: Staphylococcus aureus subsp. aureus SA957 (CA-MRSA) (Prokaryotes > Bacteria > Bacilli > Staphylococcus)
Derived from the reference map by orthology, which does not show that the pathway is active here.
Class: Metabolism > Energy metabolism

Carbon fixation is an important pathway for autotrophs living in various environments. Plants and cyanobacteria fix CO2 as organic compounds using solar energy mainly by the reductive pentose phosphate cycle (also called Calvin cycle, Calvin-Benson cycle, or Calvin-Benson-Bassham cycle). There are, at least, five additional carbon fixation pathways known to exist in autotrophic bacteria and archaea, which differ in reducing compounds, energy source, and oxygen sensitivity of enzymes. (i) The reductive citric acid cycle (Arnon-Buchanan cycle) is found in microaerophiles and anaerobes, such as green sulfur bacteria. In one complete turn of this cycle, four molecules of CO2 are fixed by the enzymes that are sensitive to oxygen, resulting in the production of one molecule of oxaloacetate, which is itself an intermediate of the cycle. (ii) The reductive acetyl-CoA pathway (Wood-Ljungdahl pathway) is found in strictly anaerobic bacteria and archaea (Proteobacteria, Planctomycetes, Spirochaetes, and Euryarchaeota), some of which are methane-forming. A bifunctional enzyme, carbon monoxide dehydrogenase/acetyl-CoA synthase, catalyzes the reactions from CO2 to CO and from CO2 to a methyl group, and then to generate acetyl-CoA. (iii) The 3-hydroxypropionate bicycle is found in some green non-sulphur bacteria of the family Chloroflexaceae. In one complete turn of this bicycle, three molecules of bicarbonate are converted into one molecule of pyruvate. In addition, this bicycle provides the secondary benefit of useful intermediates for biosynthesis: acetyl-CoA, glyoxylate, and succinyl-CoA. (iv) The hydroxypropionate-hydroxybutyrate cycle is found in aerobic Crenarchaeota, Acidianus, Metallosphaera, and Sulfolobales. Some of the intermediates and the carboxylation reactions are the same as in the 3-hydroxypropionate bicycle. One complete turn of this cycle generates two molecules of acetyl-CoA, one of which is reutilized in the the cycle and the other is removed for cell material biosynthesis. (v) The dicarboxylate-hydroxybutyrate cycle was named after its intermediates: succinate (a kind of dicarboxylate) and hydroxybutyrate. This cycle has been found only in Ignicoccus hospitals, a strictly anaerobic hyperthermophilic archaea. Recent genome study suggests that this cycle may exist in Desulfurococcales (to which Ignicoccus belongs) and Thermoproteales (a taxon close to the origin of archaea). The first half of the cycle, from acetyl-CoA to succinate-CoA, corresponds to the reductive citric acid cycle and the latter half of the cycle, from succinate-CoA to two molecules of acetyl-CoA, corresponds to the hydroxypropionate-hydroxybutyrate cycle.

Phosphate acetyltransferase-acetate kinase pathway, acetyl-CoA => acetate (module M00579, complete in this genome):
(1) Acetyl-CoA <=> Acetyl phosphate. Acetyl-CoA + Orthophosphate <=> CoA + Acetyl phosphate (R00230, EC 2.3.1.8). Catalysed by phosphate acetyltransferase: pta (SA957_0544).
(2) Acetyl phosphate <=> Acetate. ATP + Acetate <=> ADP + Acetyl phosphate (R00315, EC 2.7.2.1). Catalysed by acetate kinase: ackA (SA957_1655).

Reductive citrate cycle (Arnon-Buchanan cycle) (module M00173, partly present):
(1) Acetyl-CoA => Pyruvate. 2 Reduced ferredoxin + Acetyl-CoA + CO2 + 2 H+ <=> 2 Oxidized ferredoxin + Pyruvate + CoA (R01196, EC 1.2.7.11). Catalysed by 2-oxoglutarate/2-oxoacid ferredoxin oxidoreductase subunit alpha: SA957_1177; 2-oxoglutarate/2-oxoacid ferredoxin oxidoreductase subunit beta: SA957_1178.
(2) Pyruvate => Phosphoenolpyruvate. Reaction R00199 or R00206. No gene is listed for this step.
(3) Phosphoenolpyruvate => Oxaloacetate. Reaction R00345. No gene is listed for this step.
* Alternative to steps 2-3: Pyruvate => Oxaloacetate. ATP + Pyruvate + HCO3- <=> ADP + Orthophosphate + Oxaloacetate (R00344, EC 6.4.1.1). Catalysed by pyruvate carboxylase: SA957_1000.
(4) Oxaloacetate => (S)-Malate. Reaction R00342. No gene is listed for this step.
(5) (S)-Malate <=> Fumarate. (S)-Malate <=> Fumarate + H2O (R01082, EC 4.2.1.2). Catalysed by fumarate hydratase, class II: citG (SA957_1776).
(6) Fumarate <=> Succinate. Quinone + Succinate <=> Hydroquinone + Fumarate (R02164, EC 1.3.5.1). Catalysed by succinate dehydrogenase flavoprotein subunit: sdhA (SA957_1034); succinate dehydrogenase iron-sulfur subunit: sdhB (SA957_1035); succinate dehydrogenase cytochrome b subunit: sdhC (SA957_1033).
(7) Succinate => Succinyl-CoA. ATP + Succinate + CoA <=> ADP + Orthophosphate + Succinyl-CoA (R00405, EC 6.2.1.5). Catalysed by succinyl-CoA synthetase alpha subunit: SA957_1134; succinyl-CoA synthetase beta subunit: SA957_1133.
(8) Succinyl-CoA => 2-Oxoglutarate. 2 Reduced ferredoxin + Succinyl-CoA + CO2 + 2 H+ <=> 2 Oxidized ferredoxin + 2-Oxoglutarate + CoA (R01197, EC 1.2.7.11, 1.2.7.3). Catalysed by 2-oxoglutarate/2-oxoacid ferredoxin oxidoreductase subunit alpha: SA957_1177; 2-oxoglutarate/2-oxoacid ferredoxin oxidoreductase subunit beta: SA957_1178.
(9) 2-Oxoglutarate => Isocitrate. Isocitrate + NADP+ <=> 2-Oxoglutarate + CO2 + NADPH + H+ (R00267, EC 1.1.1.42). Catalysed by isocitrate dehydrogenase: icd (SA957_1638).
(10) Isocitrate => cis-Aconitate. Isocitrate <=> cis-Aconitate + H2O (R01900, EC 4.2.1.3). Catalysed by aconitate hydratase A / 2-methylisocitrate dehydratase: citB (SA957_1243).
(11) cis-Aconitate => Citrate. Citrate <=> cis-Aconitate + H2O (R01325, EC 4.2.1.3). Catalysed by aconitate hydratase A / 2-methylisocitrate dehydratase: citB.
(12) Citrate => (3S)-Citryl-CoA. Reaction R01322. No gene is listed for this step.
(13) (3S)-Citryl-CoA => Oxaloacetate + Acetyl-CoA. Reaction R00354. No gene is listed for this step.

Further reactions:
* Acetyl-CoA => Malonyl-CoA. ATP + Acetyl-CoA + HCO3- <=> ADP + Orthophosphate + Malonyl-CoA (R00742, EC 6.4.1.2). Catalysed by acetyl-CoA carboxylase, biotin carboxylase subunit: accC (SA957_1481), SA957_1559; acetyl-CoA carboxylase carboxyl transferase subunit alpha: accA (SA957_1643); acetyl-CoA carboxylase carboxyl transferase subunit beta: accD (SA957_1644); acetyl-CoA carboxylase biotin carboxyl carrier protein: accB (SA957_1482), SA957_1560.
* Acetoacetyl-CoA => Acetyl-CoA. 2 Acetyl-CoA <=> CoA + Acetoacetyl-CoA (R00238, EC 2.3.1.9). Catalysed by acetyl-CoA C-acetyltransferase: thl (SA957_0325), SA957_0531.
* Formate + Tetrahydrofolate => 10-Formyltetrahydrofolate. Tetrahydrofolate + Formate + ATP <=> ADP + Orthophosphate + 10-Formyltetrahydrofolate (R00943, EC 6.3.4.3). Catalysed by formate--tetrahydrofolate ligase: fhs (SA957_1677).
* 10-Formyltetrahydrofolate => 5,10-Methenyltetrahydrofolate. 5,10-Methenyltetrahydrofolate + H2O <=> 10-Formyltetrahydrofolate + H+ (R01655, EC 3.5.4.9). Catalysed by methylenetetrahydrofolate dehydrogenase (NADP+) / methenyltetrahydrofolate cyclohydrolase: folD (SA957_0949).
* 5,10-Methenyltetrahydrofolate => 5,10-Methylenetetrahydrofolate. 5,10-Methylenetetrahydrofolate + NADP+ <=> 5,10-Methenyltetrahydrofolate + NADPH (R01220, EC 1.5.1.5). Catalysed by methylenetetrahydrofolate dehydrogenase (NADP+) / methenyltetrahydrofolate cyclohydrolase: folD.
* Acetate => Acetyl-CoA. ATP + Acetate + CoA <=> AMP + Diphosphate + Acetyl-CoA (R00235, EC 6.2.1.1). Catalysed by acetyl-CoA synthetase: acsA (SA957_1678), SA957_2447.

Modules complete in this genome:
* Phosphate acetyltransferase-acetate kinase pathway, acetyl-CoA => acetate (M00579)
